Lactobacillus reuteri strain KLR3005 (Tjmoutinho/Lactobacillus): Inositol phosphate metabolism
Organism: Limosilactobacillus reuteri
3 reactions and 2 genes.
The model file names no subsystems; reactions are grouped by the subsystem or pathway that their identifiers have in BiGG, VMH, KEGG or MetaCyc, so a group may be only a fragment of its pathway.

1. 1D-myo-Inositol 1-phosphate phosphohydrolase (rxn00881_c), EC 3.1.3.25
   H2O + Inositol 1-phosphate → Phosphate + L-Inositol  (cytosol)
   Genes: 1598_._302_._peg_._46

2. 1D-myo-Inositol 4-phosphate phosphohydrolase (rxn00882_c), EC 3.1.3.25
   H2O + Inositol 4-phosphate → Phosphate + L-Inositol  (cytosol)
   Genes: 1598_._302_._peg_._46

3. 3D-(3,5/4)-Trihydroxycyclohexane-1,2-dione acylhydrolase (decyclizing) (rxn12147_c), EC 3.7.1.-, 3.7.1.22
   H2O + DKDI → H+ + 5-Deoxy glucuronic acid  (cytosol)
   Genes: 1598_._302_._peg_._2214